# Selenocompound metabolism - Mycobacterium tuberculosis variant bovis BCG Korea 1168P
KEGG pathway mbk00450
Organism: Mycobacterium tuberculosis variant bovis BCG Korea 1168P (Prokaryotes > Bacteria > Actinomycetota > Mycobacterium)
Projected from a reference pathway through KEGG orthologs, so not all of it need apply to this organism.
Only part of this genome's gene assignments is listed here.
Class: Metabolism > Metabolism of other amino acids

## Reactions
L-Selenocysteine => L-Alanine + Hydrogen selenide. L-Selenocysteine + Reduced acceptor <=> Hydrogen selenide + L-Alanine + Acceptor (R03599, EC 4.4.1.16). Catalysed by cysteine desulfurase / selenocysteine lyase: K60_015700.
Selenate => Adenylyl selenate. ATP + Selenate <=> Diphosphate + Adenylyl selenate (R04929, EC 2.7.7.4). Catalysed by bifunctional enzyme CysN/CysC: K60_013790; sulfate adenylyltransferase subunit 2: K60_013780.
L-Selenocysteine => L-Selenocystathionine. O-Phosphorylhomoserine + L-Selenocysteine <=> L-Selenocystathionine + Orthophosphate (R04944, EC 2.5.1.48). Catalysed by cystathionine gamma-synthase: K60_011590.
L-Selenocystathionine => Selenohomocysteine. L-Selenocystathionine + H2O <=> Selenohomocysteine + Ammonia + Pyruvate (R04941, EC 4.4.1.13). Catalysed by cysteine-S-conjugate beta-lyase: K60_000840, K60_023770.
Selenohomocysteine => L-Selenomethionine. Selenohomocysteine + 5-Methyltetrahydropteroyltri-L-glutamate <=> L-Selenomethionine + Tetrahydropteroyltri-L-glutamate (R09365, EC 2.1.1.13, 2.1.1.14). Catalysed by 5-methyltetrahydrofolate--homocysteine methyltransferase: K60_022040; 5-methyltetrahydropteroyltriglutamate--homocysteine methyltransferase: K60_012190.
L-Selenomethionine => Selenomethionyl-tRNA(Met). ATP + L-Selenomethionine + tRNA(Met) <=> AMP + Diphosphate + Selenomethionyl-tRNA(Met) (R04773, EC 6.1.1.10). Catalysed by methionyl-tRNA synthetase: K60_010790.
L-Selenocysteine => L-Selenocystathionine. O-Succinyl-L-homoserine + L-Selenocysteine <=> L-Selenocystathionine + Succinate (R04946, EC 2.5.1.48). Catalysed by cystathionine gamma-synthase: K60_011590.
Selenite => Hydrogen selenide. Hydrogen selenide + 3 NADP+ + 3 H2O <=> Selenite + 3 NADPH + 5 H+ (R03596, EC 1.8.1.9). Catalysed by thioredoxin reductase (NADPH): K60_015770, K60_040600.
Methylselenic acid => Methaneselenol. 2 NADPH + 2 H+ + Methylselenic acid <=> 2 NADP+ + 2 H2O + Methaneselenol (R09372, EC 1.8.1.9). Catalysed by thioredoxin reductase (NADPH): K60_015770, K60_040600.
